Pathway: D-Amino acid metabolism - Candidatus Carsonella ruddii HC
KEGG pathway crh00470
Organism: Candidatus Carsonella ruddii HC (Prokaryotes > Bacteria > other Gammaproteobacteria > Carsonella)
Projected from a reference pathway through KEGG orthologs, so not all of it need apply to this organism.
Class: Metabolism > Metabolism of other amino acids

Reactions:
LL-2,6-Diaminoheptanedioate <=> meso-2,6-Diaminoheptanedioate (R02735, EC 5.1.1.7). Catalysed by diaminopimelate epimerase: dapF (A353_0219).
meso-2,6-Diaminoheptanedioate => L-Lysine. meso-2,6-Diaminoheptanedioate <=> L-Lysine + CO2 (R00451, EC 4.1.1.20). Catalysed by diaminopimelate decarboxylase: lysA (A353_0218).
